SGB_006 (petemeng/metagenomics-best-practices): succinate fermentation to butanoate
Organism: an organism or community that the file does not name
10 reactions and 3 genes.

1. lactoyl-CoA:propanoate CoA-transferase, EC 2.8.3.1, 2.8.3.8
   Propionate + Lactoyl-CoA <-> H+ + L-Lactate + Propionyl-CoA  (cytosol)
   Genes: SGB_006__k141_31163_6 and SGB_006__k141_31163_7

2. Acetyl-CoA:propanoate CoA-transferase, EC 2.8.3.1, 2.8.3.8
   Acetyl-CoA + Propionate <-> Acetate + Propionyl-CoA  (cytosol)
   Genes: SGB_006__k141_31163_6 and SGB_006__k141_31163_7

3. Butanoyl-CoA:acetate CoA-transferase, EC 2.8.3.8
   Acetate + Butyryl-CoA <-> Acetyl-CoA + Butyrate  (cytosol)
   Genes: SGB_006__k141_31163_6 and SGB_006__k141_31163_7

4. Acetoacetyl-CoA:acetate CoA-transferase, EC 2.8.3.1, 2.8.3.8
   Acetate + Acetoacetyl-CoA <-> Acetyl-CoA + Acetoacetate  (cytosol)

5. acetyl-CoA: 4-hydroxybutanoate CoA transferase, EC 2.8.3.-
   Acetyl-CoA + 4-Hydroxybutanoate -> Acetate + 4-Hydroxybutyryl-CoA  (cytosol)
   Genes: SGB_006__k141_53107_2

6. rxn03798, EC 2.8.3.1, 2.8.3.8
   Acetate + Lactoyl-CoA <-> H+ + L-Lactate + Acetyl-CoA  (cytosol)
   Genes: SGB_006__k141_31163_6 and SGB_006__k141_31163_7

7. 3-hydroxy-5-oxohexanoyl-CoA:acetate CoA-transferase, EC 2.8.3.1, 2.8.3.8
   H+ + Acetyl-CoA + 3-Hydroxy-5-oxohexanoate <-> Acetate + 3-Hydroxy-5-oxohexanoyl-CoA  (cytosol)
   Genes: SGB_006__k141_31163_6 and SGB_006__k141_31163_7

8. Acyl-CoA:acetate CoA-transferase, EC 2.8.3.1, 2.8.3.8
   Acetate + Acyl-CoA -> H+ + Acetyl-CoA + Alkanate  (cytosol)
   Genes: SGB_006__k141_31163_6 and SGB_006__k141_31163_7

9. Acetyl-CoA:hexanoate-CoA transferase, EC 2.8.3.1, 2.8.3.8
   Acetyl-CoA + Hexanoate <-> Acetate + Hexanoyl-CoA  (cytosol)
   Genes: SGB_006__k141_31163_6 and SGB_006__k141_31163_7

10. RXN-8807, EC 2.8.3.18
   Acetyl-CoA + Succinate <-> Acetate + Succinyl-CoA  (cytosol)
   Genes: SGB_006__k141_53107_2